Path2Models BMID000000141797: Pentose phosphate pathway
Organism: Streptococcus uberis (strain ATCC BAA-854 / 0140J)
30 reactions and 56 genes.
The model assigns no subsystems; reactions are grouped by the KEGG pathway of their KEGG reaction, so a group may be only a fragment of its pathway. Arrows are two-way because the pipeline did not curate directions.

reaction | equation | compartment | EC | gene rule | PMID
MNXR2184_i: D-fructose-1,6-bisphosphate D-glyceraldehyde-3-phosphate-lyase (glycerone-phosphate-forming) | D-fructofuranose 1,6-bisphosphate(4-) <=> D-glyceraldehyde 3-phosphate + glycerone phosphate | intracellular | 4.1.2.13 | SUB0330 or MetaCyc_GJ7D_367_MONOMER | -
MNXR6972_i: D-glyceraldehyde 3-phosphate:NADP+ oxidoreductase | H2O + NADP(+) + D-glyceraldehyde 3-phosphate <=> 2 H(+) + 3-phospho-D-glycerate + NADPH | intracellular | 1.2.1.9 | SUB1220 or MetaCyc_GJ7D_1256_MONOMER | -
MNXR1488_i: 2-dehydro-3-deoxy-D-gluconate-6-phosphate D-glyceraldehyde-3-phosphate-lyase | pyruvate + D-glyceraldehyde 3-phosphate <=> 2-dehydro-3-deoxy-6-phosphonato-D-gluconate(3-) | intracellular | 4.1.2.-, 4.1.2.14 | SUB1204 or SUB1601 or MetaCyc_GJ7D_1639_MONOMER | -
MNXR1485_i: ATP:2-dehydro-3-deoxy-D-gluconate 6-phosphotransferase | H(+) + 2-dehydro-3-deoxy-6-phosphonato-D-gluconate(3-) + ADP <=> ATP + 2-dehydro-3-deoxy-D-gluconate | intracellular | 2.7.1.45 | SUB1207 or SUB1602 or MetaCyc_GJ7D_1640_MONOMER | -
MNXR1874_i: 6-Phospho-D-gluconate hydro-lyase(2-dehydro-3-deoxy-6-phospho-D-gluconate-forming) | H2O + 2-dehydro-3-deoxy-6-phosphonato-D-gluconate(3-) <=> 6-phosphonatooxy-D-gluconate | intracellular | 4.2.1.12 | - | -
MNXR2793_i: 6-phospho-D-gluconate:NADP+ 2-oxidoreductase (decarboxylating) | CO(2) + D-ribulose 5-phosphate(2-) + NADPH <=> 6-phosphonatooxy-D-gluconate + NADP(+) | intracellular | 1.1.1.-, 1.1.1.44 | SUB0199 or MetaCyc_GJ7D_231_MONOMER | -
MNXR4190_i: 6-Phospho-D-glucono-1,5-lactone lactonohydrolase | H2O + 6-O-phosphono-D-glucono-1,5-lactone <=> H(+) + 6-phosphonatooxy-D-gluconate | intracellular | 3.1.1.31 | SUB1117 or MetaCyc_GJ7D_1154_MONOMER | -
MNXR2794_i: ATP:D-Gluconate 6-phosphotransferase | H(+) + 6-phosphonatooxy-D-gluconate + ADP <=> ATP + D-gluconate | intracellular | 2.7.1.12 | SUB0201 or MetaCyc_GJ7D_233_MONOMER | -
MNXR6884_i: D-gluconate:NADP+ 2-oxidoreductase | H(+) + 2-dehydro-D-gluconate + NADPH <=> D-gluconate + NADP(+) | intracellular | 1.1.1.215 | MetaCyc_GJ7D_490_MONOMER | -
MNXR2456_i: D-glucose-6-phosphate:NADP+ 1-oxidoreductase | H(+) + 6-O-phosphono-D-glucono-1,5-lactone + NADPH <=> NADP(+) + beta-D-glucose 6-phosphate(2-) | intracellular | 1.1.1.49 | - | -
MNXR6501_i: alpha-D-Glucose 6-phosphate ketol-isomerase | alpha-D-glucose 6-phosphate(2-) <=> beta-D-glucose 6-phosphate(2-) | intracellular | 5.1.3.15, 5.3.1.9 | SUB1706 | -
MNXR1794_i: 2-deoxy-D-ribose-5-phosphate acetaldehyde-lyase (D-glyceraldehyde-3-phosphate-forming) | D-glyceraldehyde 3-phosphate + acetaldehyde <=> 2-deoxy-D-ribofuranose 5-phosphate(2-) | intracellular | 4.1.2.4 | SUB0952 or MetaCyc_GJ7D_990_MONOMER | -
MNXR34453_i: R02750 | H(+) + 2-deoxy-D-ribofuranose 5-phosphate(2-) + ADP <=> ATP + Deoxyribose | intracellular | 2.7.1.15 | SUB1311 | -
MNXR4396_i: 2-deoxy-D-ribose 1-phosphate 1,5-phosphomutase | 2-deoxy-alpha-D-ribose 1-phosphate(2-) <=> 2-deoxy-D-ribofuranose 5-phosphate(2-) | intracellular | 5.4.2.7 | SUB1049 or MetaCyc_GJ7D_1090_MONOMER | -
MNXR56324_i: Sedoheptulose-7-phosphate:D-glyceraldehyde-3-phosphate glycolaldehyde transferase | sedoheptulose 7-phosphate(2-) + D-glyceraldehyde 3-phosphate <=> D-xylulose 5-phosphate(2-) + D-ribose 5-phosphate | intracellular | 2.2.1.1 | SUB0291 or SUB1427 or SUB1757 or SUB1758 or MetaCyc_GJ7D_1794_MONOMER or MetaCyc_GJ7D_1795_MONOMER or MetaCyc_GJ7D_322_MONOMER or MetaCyc_GJ7D_1472_MONOMER | -
MNXR55861_i: ATP:D-ribose-5-phosphate diphosphotransferase | H(+) + AMP + 5-phosphoribosyl diphosphate <=> ATP + D-ribose 5-phosphate | intracellular | 2.7.6.1 | SUB0020 or SUB0850 or MetaCyc_GJ7D_41_MONOMER or MetaCyc_GJ7D_890_MONOMER | -
MNXR55844_i: D-Ribose 1,5-phosphomutase | alpha-D-ribose 1-phosphate(2-) <=> D-ribose 5-phosphate | intracellular | 5.4.2.2, 5.4.2.7 | SUB1049 or SUB0946 or MetaCyc_GJ7D_1090_MONOMER | -
MNXR57089_i: ATP:D-ribose 5-phosphotransferase | H(+) + ADP + D-ribose 5-phosphate <=> ATP + beta-D-ribose | intracellular | 2.7.1.15 | SUB1311 | -
MNXR55894_i: D-ribose-5-phosphate aldose-ketose-isomerase | D-ribulose 5-phosphate(2-) <=> D-ribose 5-phosphate | intracellular | 5.3.1.20, 5.3.1.6 | SUB1050 or MetaCyc_GJ7D_1091_MONOMER | -
MNXR4653_i: D-Ribulose-5-phosphate 3-epimerase | D-xylulose 5-phosphate(2-) <=> D-ribulose 5-phosphate(2-) | intracellular | 5.1.3.1 | SUB0285 or SUB1640 or MetaCyc_GJ7D_316_MONOMER or MetaCyc_GJ7D_1678_MONOMER | -
MNXR5933_i: D-arabino-hex-3-ulose-6-phosphate formaldehyde-lyase (D-ribulose-5-phosphate-forming) | D-ribulose 5-phosphate(2-) + formaldehyde <=> D-arabino-hex-3-ulose 6-phosphate(2-) | intracellular | 4.1.2.-, 4.1.2.43 | - | -
MNXR36673_i: D-arabino-hex-3-ulose-6-phosphate isomerase | beta-D-fructofuranose 6-phosphate(2-) <=> D-arabino-hex-3-ulose 6-phosphate(2-) | intracellular | 5.3.1.27 | SUB0286 or MetaCyc_GJ7D_317_MONOMER | -
MNXR35646_i: D-Fructose 6-phosphate:D-glyceraldehyde-3-phosphate glycolaldehyde transferase | D-xylulose 5-phosphate(2-) + D-erythrose 4-phosphate(2-) <=> D-glyceraldehyde 3-phosphate + beta-D-fructofuranose 6-phosphate(2-) | intracellular | 2.2.1.1 | SUB0291 or SUB1427 or SUB1757 or SUB1758 or MetaCyc_GJ7D_1794_MONOMER or MetaCyc_GJ7D_1795_MONOMER or MetaCyc_GJ7D_322_MONOMER or MetaCyc_GJ7D_1472_MONOMER | -
MNXR35645_i: sedoheptulose-7-phosphate:D-glyceraldehyde-3-phosphate glyceronetransferase | D-erythrose 4-phosphate(2-) + beta-D-fructofuranose 6-phosphate(2-) <=> sedoheptulose 7-phosphate(2-) + D-glyceraldehyde 3-phosphate | intracellular | 2.2.1.2 | SUB0161 or SUB0290 or SUB1428 or MetaCyc_GJ7D_321_MONOMER or MetaCyc_GJ7D_195_MONOMER or MetaCyc_GJ7D_1473_MONOMER | -
MNXR5894_i: D-Xylulose 5-phosphate D-glyceraldehyde-3-phosphate-lyase (adding phosphate; acetyl-phosphate-forming) | H2O + acetyl phosphate(2-) + D-glyceraldehyde 3-phosphate <=> D-xylulose 5-phosphate(2-) + phosphate | intracellular | 4.1.2.22, 4.1.2.9 | - | -
MNXR39694_i: ATP:D-fructose-6-phosphate 1-phosphotransferase | H(+) + D-fructofuranose 1,6-bisphosphate(4-) + ADP <=> ATP + beta-D-fructofuranose 6-phosphate(2-) | intracellular | 2.7.1.11 | SUB1001 or SUB0619 or MetaCyc_GJ7D_1039_MONOMER | -
MNXR39683_i: D-Fructose-1,6-bisphosphate 1-phosphohydrolase | H2O + D-fructofuranose 1,6-bisphosphate(4-) <=> beta-D-fructofuranose 6-phosphate(2-) + phosphate | intracellular | 3.1.3.11 | SUB0619 or SUB1001 or MetaCyc_GJ7D_661_MONOMER | -
MNXR35757_i: alpha-D-Glucose 6-phosphate ketol-isomerase | beta-D-fructofuranose 6-phosphate(2-) <=> alpha-D-glucose 6-phosphate(2-) | intracellular | 5.3.1.9 | SUB1706 or MetaCyc_GJ7D_1742_MONOMER | -
MNXR39702_i: ADP:D-fructose-6-phosphate 1-phosphotransferase | H(+) + AMP + D-fructofuranose 1,6-bisphosphate(4-) <=> ADP + beta-D-fructofuranose 6-phosphate(2-) | intracellular | 2.7.1.146 | SUB0619 or SUB1001 | -
MNXR2757_i: ATP:(R)-glycerate 2-phosphotransferase | H(+) + 2-phospho-D-glycerate + ADP <=> D-glycerate + ATP | intracellular | 2.7.1.165, 2.7.1.31 | MetaCyc_GJ7D_1764_MONOMER | -

Genes: SUB0330, MetaCyc_GJ7D_367_MONOMER, SUB1001, SUB0619, MetaCyc_GJ7D_1039_MONOMER, MetaCyc_GJ7D_661_MONOMER, SUB1706, MetaCyc_GJ7D_1742_MONOMER, SUB1220, MetaCyc_GJ7D_1256_MONOMER, SUB1204, SUB1601, MetaCyc_GJ7D_1639_MONOMER, SUB1311, SUB1049, MetaCyc_GJ7D_1090_MONOMER, SUB0952, MetaCyc_GJ7D_990_MONOMER, SUB0020, SUB0850, MetaCyc_GJ7D_41_MONOMER, MetaCyc_GJ7D_890_MONOMER, SUB0946, SUB0291, SUB1427, SUB1757, SUB1758, MetaCyc_GJ7D_1794_MONOMER, MetaCyc_GJ7D_1795_MONOMER, MetaCyc_GJ7D_322_MONOMER, MetaCyc_GJ7D_1472_MONOMER, SUB1050, MetaCyc_GJ7D_1091_MONOMER, SUB0285, SUB1640, MetaCyc_GJ7D_316_MONOMER, MetaCyc_GJ7D_1678_MONOMER, SUB0199, MetaCyc_GJ7D_231_MONOMER, SUB1117, MetaCyc_GJ7D_1154_MONOMER, SUB1207, SUB1602, MetaCyc_GJ7D_1640_MONOMER, SUB0201, MetaCyc_GJ7D_233_MONOMER, SUB0161, SUB0290, SUB1428, MetaCyc_GJ7D_321_MONOMER, MetaCyc_GJ7D_195_MONOMER, MetaCyc_GJ7D_1473_MONOMER, SUB0286, MetaCyc_GJ7D_317_MONOMER, MetaCyc_GJ7D_490_MONOMER, MetaCyc_GJ7D_1764_MONOMER